Valine, leucine, and isoleucine metabolism in Haemophilus influenzae RdAW
Subsystem of AGORA2 Haemophilus influenzae RdAW, a genome-scale metabolic model of Haemophilus influenzae RdAW, version 2.01. It holds 23 reactions and 15 genes.
Reactions are grouped by the subsystem they have in other AGORA2 strains.

1. dihydroxy-acid dehydratase (2,3-dihydroxy-3-methylbutanoate), EC 4.2.1.9
   (R)-2,3-Dihydroxy-3-methylbutanoate -> 3-methyl-2-oxobutanoate + H2O  (cytoplasm)
   Genes: 656912.3.17.peg

2. 3-methyl-2-oxobutanoate synthase, EC 2.3.3.13, 4.1.3.12
   3-Carboxy-3-hydroxy-4-methylpentanoate + CoA + H+ <-> 3-methyl-2-oxobutanoate + Acetyl-CoA + H2O  (cytoplasm)
   Genes: 656912.3.268.peg

3. Valine Transaminase, EC 2.6.1.42, 2.6.1.6
   2-Oxoglutarate + L-valine <-> 3-methyl-2-oxobutanoate + L-glutamate  (cytoplasm)
   Genes: 656912.3.1320_18.peg

4. Isoleucine Transaminase, EC 2.6.1.42
   2-Oxoglutarate + L-isoleucine <-> 3-methyl-2-oxopentanoate + L-glutamate  (cytoplasm)
   Genes: 656912.3.1320_18.peg

5. 2-oxoisovalerate dehydrogenase (acylating; 3-methyl-2-oxopentanoate), EC 1.2.1.25
   3-methyl-2-oxopentanoate + CoA + NAD+ -> 2-methylbutanoyl-CoA(4-) + CO2 + NADH  (cytoplasm)

6. Leucine Transaminase, EC 2.6.1.42, 2.6.1.6, 2.6.1.67
   2-Oxoglutarate + L-leucine <-> 4-methyl-2-oxopentanoate + L-glutamate  (cytoplasm)
   Genes: 656912.3.1320_18.peg

7. 2-oxoisovalerate dehydrogenase (acylating; 4-methyl-2-oxopentaoate), EC 1.2.1.25
   4-methyl-2-oxopentanoate + CoA + NAD+ <-> CO2 + Isovaleryl-CoA + NADH  (cytoplasm)

8. (2R,3S)-3-methylmalate:NAD+ oxidoreductase
   D-erythro-3-Methylmalate + NAD+ -> 2-Oxobutanoate + CO2 + NADH  (cytoplasm)
   Genes: 656912.3.269.peg

9. (S)-2-Aceto-2-hydroxybutanoate pyruvate-lyase (carboxylating), EC 2.2.1.6
   2-Oxobutanoate + Hydroxy ethyl Thiamin diphosphate <-> (S)-2-Aceto-2-hydroxybutanoate + Thiamine diphosphate  (cytoplasm)
   Genes: 656912.3.16_6_7.peg or 656912.3.16_6_7.peg or 656912.3.562_7.peg or 656912.3.563_6.peg

10. (S)-2-Aceto-2-hydroxybutanoate isomerase, EC 1.1.1.86, 5.4.99.3
   (S)-2-Aceto-2-hydroxybutanoate <-> (R)-3-Hydroxy-3-methyl-2-oxopentanoate  (cytoplasm)
   Genes: HICG_RS00335

11. (R)-2,3-Dihydroxy-3-methylpentanoate:NADP+ oxidoreductase, EC 1.1.1.86
   (R)-2,3-Dihydroxy-3-methylpentanoate + NADP+ <-> (R)-3-Hydroxy-3-methyl-2-oxopentanoate + H+ + NADPH  (cytoplasm)
   Genes: HICG_RS00335

12. ketol-acid reductoisomerase (2-Acetolactate), EC 1.1.1.86
   (S)-2-Aceto-2-hydroxybutanoate + H+ + NADPH <-> (R)-2,3-Dihydroxy-3-methylpentanoate + NADP+  (cytoplasm)
   Genes: 656912.3.1710.peg

13. Dihydroxy-acid dehydratase (2,3-dihydroxy-3-methylpentanoate), EC 4.2.1.9
   (R)-2,3-Dihydroxy-3-methylpentanoate -> 3-methyl-2-oxopentanoate + H2O  (cytoplasm)
   Genes: 656912.3.17.peg

14. pyruvatethiamin diphosphate acetaldehydetransferase, EC 2.2.1.6
   H+ + Pyruvate + Thiamine diphosphate -> CO2 + Hydroxy ethyl Thiamin diphosphate  (cytoplasm)
   Genes: ((HICG_RS08560 or HICG_RS05945) and HICG_RS05950) or HICG_RS02045

15. 2-Acetolactate pyruvate-lyase (carboxylating), EC 2.2.1.6
   (S)-2-Acetolactate + Thiamine diphosphate <-> Hydroxy ethyl Thiamin diphosphate + Pyruvate  (cytoplasm)
   Genes: 656912.3.16_6_7.peg or 656912.3.16_6_7.peg or 656912.3.562_7.peg or 656912.3.563_6.peg

16. Lipoamide synthase, EC 1.2.4.1
   S-Acetyldihydrolipoamide + Thiamine diphosphate -> Hydroxy ethyl Thiamin diphosphate + lipoamide  (cytoplasm)
   Genes: HICG_RS02045

17. 3-isopropylmalate dehydrogenase (EC 1.1.1.85)
   3-Carboxy-2-hydroxy-4-methylpentanoate + NAD+ <-> 3-Carboxy-4-methyl-2-oxopentanoate + H+ + NADH  (cytoplasm)
   Genes: 656912.3.269.peg

18. 2-Oxo-4-methyl-3-carboxypentanoate decarboxylation, EC 1.1.1.85
   3-Carboxy-4-methyl-2-oxopentanoate + H+ -> 4-methyl-2-oxopentanoate + CO2  (cytoplasm)

19. 3-isopropylmalate dehydratase, EC 4.2.1.33
   3-Carboxy-2-hydroxy-4-methylpentanoate <-> 2-Isopropylmaleate + H2O  (cytoplasm)
   Genes: 656912.3.270_15.peg or 656912.3.271_16.peg

20. 2-isopropylmalate hydratase, EC 4.2.1.33
   2-Isopropylmaleate + H2O <-> 3-Carboxy-3-hydroxy-4-methylpentanoate  (cytoplasm)
   Genes: 656912.3.270_15.peg or 656912.3.271_16.peg

21. ketol-acid reductoisomerase (2,3-dihydroxy-3-methylbutanoate), EC 1.1.1.86
   (R)-2,3-Dihydroxy-3-methylbutanoate + NADP+ <-> (S)-2-Acetolactate + H+ + NADPH  (cytoplasm)
   Genes: 656912.3.1710.peg

22. (S)-2-Acetolactate isomerase, EC 5.4.99.3, 1.1.1.86
   (S)-2-Acetolactate <-> 2-Oxo-3-hydroxyisovalerate  (cytoplasm)
   Genes: 656912.3.1710.peg

23. ketol-acid reductoisomerase (2,3-dihydroxy-3-methylbutanoate), EC 1.1.1.86
   (R)-2,3-Dihydroxy-3-methylbutanoate + NADP+ <-> 2-Oxo-3-hydroxyisovalerate + H+ + NADPH  (cytoplasm)
   Genes: 656912.3.1710.peg

Genes: HICG_RS00335, 656912.3.268.peg, 656912.3.16_6_7.peg, 656912.3.562_7.peg, 656912.3.563_6.peg, HICG_RS08560, HICG_RS05945, HICG_RS05950, HICG_RS02045, 656912.3.1710.peg, 656912.3.17.peg, 656912.3.1320_18.peg, 656912.3.269.peg, 656912.3.270_15.peg, 656912.3.271_16.peg